Lactobacillus salivarius strain CCuG47826 (Tjmoutinho/Lactobacillus): Thiamine metabolism
Organism: Ligilactobacillus salivarius
6 reactions and 5 genes.
The model file names no subsystems; reactions are grouped by the subsystem or pathway that their identifiers have in BiGG, VMH, KEGG or MetaCyc, so a group may be only a fragment of its pathway.

1. ATP:thiamine diphosphotransferase (rxn00440_c), EC 2.7.6.2
   ATP + Thiamin <=> AMP + TPP + H+  (cytosol)
   Genes: 1624__SBML_DOT<SBML_DOT__peg_._1816

2. ATP:thiamin-phosphate phosphotransferase (rxn00438_c), EC 2.7.4.16
   ATP + H+ + Thiamine phosphate <=> ADP + TPP  (cytosol)
   Genes: 1624__SBML_DOT<SBML_DOT__peg_._1882

3. Thiamin hydrolase (rxn01537_c), EC 3.5.99.2
   H2O + Thiamin => H+ + Toxopyrimidine + 4-Methyl-5--2-hydroxyethyl-thiazole  (cytosol)
   Genes: 1624__SBML_DOT<SBML_DOT__peg_._810

4. ATP:4-amino-5-hydroxymethyl-2-methylpyrimidine 5-phosphotransferase (rxn02484_c), EC 2.7.1.49
   ATP + Toxopyrimidine <=> ADP + H+ + 4-Amino-5-phosphomethyl-2-methylpyrimidine  (cytosol)
   Genes: 1624__SBML_DOT<SBML_DOT__peg_._935

5. ATP:4-amino-2-methyl-5-phosphomethylpyrimidine phosphotransferase (rxn03108_c), EC 2.7.4.7
   ATP + H+ + 4-Amino-5-phosphomethyl-2-methylpyrimidine <=> ADP + 4-Amino-2-methyl-5-diphosphomethylpyrimidine  (cytosol)
   Genes: 1624__SBML_DOT<SBML_DOT__peg_._935

6. 1-Deoxy-D-xylulose-5-phosphate pyruvate-lyase (carboxylating) (rxn03909_c), EC 2.2.1.7
   Pyruvate + H+ + Glyceraldehyde3-phosphate => CO2 + 1-deoxy-D-xylulose5-phosphate  (cytosol)
   Genes: 1624__SBML_DOT<SBML_DOT__peg_._1485

Genes: 1624__SBML_DOT<SBML_DOT__peg_._935, 1624__SBML_DOT<SBML_DOT__peg_._1816, 1624__SBML_DOT<SBML_DOT__peg_._810, 1624__SBML_DOT<SBML_DOT__peg_._1485, 1624__SBML_DOT<SBML_DOT__peg_._1882